One subsystem of AGORA2 Aeromonas dhakensis 277, a genome-scale metabolic model of Aeromonas dhakensis 277, version 2.01: 13 reactions and 10 genes.

1. ATP:Pantothenate 4-Phosphotransferase, EC 2.7.1.33
   ATP + pantetheine <-> ADP + H+ + Pantetheine 4-phosphate  (cytosol)
   Genes: 1268080.3.1549_7.peg

2. Phosphopantetheine Adenylyltransferase (Ec 2.7.7.3)
   ATP + H+ + Pantetheine 4-phosphate -> Dephospho-CoA + Diphosphate  (cytosol)
   Genes: 1268080.3.3626_15.peg

3. Dephospho Coenzyme A Kinase, EC 2.7.1.24
   ATP + Dephospho-CoA -> ADP + CoA + H+  (cytosol)
   Genes: 1268080.3.3501_12.peg

4. 2 dehydropantoate formaldehyde lyase 3 methyl 2 oxobutanoate forming
   2-Dehydropantoate <-> 3-methyl-2-oxobutanoate + formaldehyde  (cytosol)
   Genes: F883_RS0102675

5. 3-methyl-2-oxobutanoate hydroxymethyltransferase, EC 2.1.2.11
   3-methyl-2-oxobutanoate + H2O + 5,10-Methylenetetrahydrofolate -> 2-Dehydropantoate + 5,6,7,8-Tetrahydrofolate  (cytosol)
   Genes: 1268080.3.2450.peg

6. 2-dehydropantoate 2-reductase, EC 1.1.1.169
   2-Dehydropantoate + H+ + NADPH -> NADP+ + (R)-Pantoate  (cytosol)
   Genes: 1268080.3.2692.peg

7. pantothenate synthase, EC 6.3.2.1
   beta-alanine + ATP + (R)-Pantoate -> AMP + H+ + (R)-Pantothenate + Diphosphate  (cytosol)
   Genes: 1268080.3.2449.peg

8. Pantothenate Kinase, EC 2.7.1.33
   ATP + (R)-Pantothenate -> D-4-Phosphopantothenate + ADP + H+  (cytosol)
   Genes: 1268080.3.1549_7.peg

9. Phosphopantothenate-Cysteine Ligase, EC 6.3.2.-, 6.3.2.5
   D-4-Phosphopantothenate + ATP + L-cysteine -> N-((R)-4-Phosphopantothenoyl)-L-cysteine + AMP + H+ + Diphosphate  (cytosol)
   Genes: F883_RS0118385

10. Phosphopantothenoylcysteine Decarboxylase, EC 4.1.1.36
   N-((R)-4-Phosphopantothenoyl)-L-cysteine + H+ -> CO2 + Pantetheine 4-phosphate  (cytosol)
   Genes: 1268080.3.3620.peg

11. (R)-4-Phosphopantothenate:L-Cysteine Ligase Ec:6.3.2.5
   D-4-Phosphopantothenate + CTP + L-cysteine -> N-((R)-4-Phosphopantothenoyl)-L-cysteine + CMP + H+ + Diphosphate  (cytosol)
   Genes: 1268080.3.3620.peg

12. acyl-carrier protein synthase, EC 2.7.8.7
   apoprotein + CoA -> acyl carrier protein + H+ + adenosine 3,5-bismonophosphate(4-)  (cytosol)

13. [acyl-carrier-protein] phosphodiesterase, EC 3.1.4.14
   acyl carrier protein + H2O -> apoprotein + H+ + Pantetheine 4-phosphate  (cytosol)
   Genes: F883_RS0104170

Subsystem: CoA synthesis